A KEGG organism pathway
Organism: Corynebacterium sp. Z-1 (Prokaryotes > Bacteria > Actinomycetota > Corynebacterium)
Genes are placed on KEGG's reference pathway by orthology. The organism may not use every step.
Only part of this genome's gene assignments is listed here.

Reaction sequence 1 (genes listed for only part of it):
1. Pyruvate => (S)-2-Acetolactate. (S)-2-Acetolactate + CO2 <=> 2 Pyruvate (R00226, EC 2.2.1.6). Catalysed by acetolactate synthase I/III small subunit: ilvN (RIU96_07435).
2. (S)-2-Acetolactate <=> 3-Hydroxy-3-methyl-2-oxobutanoic acid (R05071, EC 1.1.1.86). Catalysed by ketol-acid reductoisomerase: ilvC (RIU96_07440).
3. 3-Hydroxy-3-methyl-2-oxobutanoic acid => (R)-2,3-Dihydroxy-3-methylbutanoate. (R)-2,3-Dihydroxy-3-methylbutanoate + NADP+ <=> 3-Hydroxy-3-methyl-2-oxobutanoic acid + NADPH + H+ (R04440, EC 1.1.1.86). Catalysed by ketol-acid reductoisomerase: ilvC.
- Alternative to steps 2-3: (S)-2-Acetolactate => (R)-2,3-Dihydroxy-3-methylbutanoate. (R)-2,3-Dihydroxy-3-methylbutanoate + NADP+ <=> (S)-2-Acetolactate + NADPH + H+ (R04439, EC 1.1.1.86). Catalysed by ketol-acid reductoisomerase: ilvC.
4. (R)-2,3-Dihydroxy-3-methylbutanoate => 3-Methyl-2-oxobutanoic acid. (R)-2,3-Dihydroxy-3-methylbutanoate <=> 3-Methyl-2-oxobutanoic acid + H2O (R04441, EC 4.2.1.9). Catalysed by dihydroxy-acid dehydratase: ilvD (RIU96_07415).
5. 3-Methyl-2-oxobutanoic acid <=> L-Valine. Reaction R01214.
6. New starting compound: 2-Oxobutanoate => (S)-2-Aceto-2-hydroxybutanoate. Pyruvate + 2-Oxobutanoate <=> (S)-2-Aceto-2-hydroxybutanoate + CO2 (R08648, EC 2.2.1.6). Catalysed by acetolactate synthase I/III small subunit: ilvN.
7. (S)-2-Aceto-2-hydroxybutanoate <=> (R)-3-Hydroxy-3-methyl-2-oxopentanoate (R05069, EC 1.1.1.86). Catalysed by ketol-acid reductoisomerase: ilvC.
8. (R)-3-Hydroxy-3-methyl-2-oxopentanoate => (R)-2,3-Dihydroxy-3-methylpentanoate. (R)-2,3-Dihydroxy-3-methylpentanoate + NADP+ <=> (R)-3-Hydroxy-3-methyl-2-oxopentanoate + NADPH + H+ (R05068, EC 1.1.1.86). Catalysed by ketol-acid reductoisomerase: ilvC.
9. (R)-2,3-Dihydroxy-3-methylpentanoate => (S)-3-Methyl-2-oxopentanoic acid. (R)-2,3-Dihydroxy-3-methylpentanoate <=> (S)-3-Methyl-2-oxopentanoic acid + H2O (R05070, EC 4.2.1.9). Catalysed by dihydroxy-acid dehydratase: ilvD.
10. (S)-3-Methyl-2-oxopentanoic acid <=> L-Isoleucine. Reaction R02199.

Reaction sequence 2 (genes listed for only part of it):
1. L-Glutamate => N-Acetyl-L-glutamate. Acetyl-CoA + L-Glutamate <=> CoA + N-Acetyl-L-glutamate (R00259, EC 2.3.1.1). Catalysed by N-acetylglutamate synthase: RIU96_00615.
2. N-Acetyl-L-glutamate => N-Acetyl-L-glutamate 5-phosphate. ATP + N-Acetyl-L-glutamate <=> ADP + N-Acetyl-L-glutamate 5-phosphate (R02649, EC 2.7.2.8). Catalysed by acetylglutamate kinase: argB (RIU96_08025).
3. N-Acetyl-L-glutamate 5-phosphate => N-Acetyl-L-glutamate 5-semialdehyde. N-Acetyl-L-glutamate 5-semialdehyde + Orthophosphate + NADP+ <=> N-Acetyl-L-glutamate 5-phosphate + NADPH + H+ (R03443, EC 1.2.1.38). Catalysed by N-acetyl-gamma-glutamyl-phosphate reductase: argC (RIU96_08015).
4. N-Acetyl-L-glutamate 5-semialdehyde => N-Acetylornithine. Reaction R02283.
5. N-Acetylornithine => L-Ornithine. Reaction R00669 or R02282.

Reaction sequence 3 (genes listed for only part of it):
1. Oxaloacetate + Acetyl-CoA => Citrate. Reaction R00351.
2. Citrate => Isocitrate. Citrate <=> cis-Aconitate + H2O (R01325, EC 4.2.1.3). Catalysed by aconitate hydratase A / 2-methylisocitrate dehydratase: acnA (RIU96_08480). Then: Isocitrate <=> cis-Aconitate + H2O (R01900, EC 4.2.1.3). Catalysed by aconitate hydratase A / 2-methylisocitrate dehydratase: acnA. Alternatively: Citrate <=> Isocitrate (R01324, EC 4.2.1.3). Catalysed by aconitate hydratase A / 2-methylisocitrate dehydratase: acnA.
3. Isocitrate => 2-Oxoglutarate. Reaction R01899 then R00268 or R00267 or R00709.

Reaction sequence 4 (genes listed for only part of it):
1. 3-Methyl-2-oxobutanoic acid + Acetyl-CoA => alpha-Isopropylmalate. alpha-Isopropylmalate + CoA <=> Acetyl-CoA + 3-Methyl-2-oxobutanoic acid + H2O (R01213, EC 2.3.3.13). Catalysed by 2-isopropylmalate synthase: leuA (RIU96_03140).
2. alpha-Isopropylmalate => (2R,3S)-3-Isopropylmalate. alpha-Isopropylmalate <=> 2-Isopropylmaleate + H2O (R03968, EC 4.2.1.33). Catalysed by 3-isopropylmalate/(R)-2-methylmalate dehydratase large subunit: leuC (RIU96_07760); 3-isopropylmalate/(R)-2-methylmalate dehydratase small subunit: leuD (RIU96_07765). Then: (2R,3S)-3-Isopropylmalate <=> 2-Isopropylmaleate + H2O (R04001, EC 4.2.1.33). Catalysed by 3-isopropylmalate/(R)-2-methylmalate dehydratase large subunit: leuC; 3-isopropylmalate/(R)-2-methylmalate dehydratase small subunit: leuD.
3. (2R,3S)-3-Isopropylmalate => 4-Methyl-2-oxopentanoate. Reaction R04426 then R01652.

Further reactions:
- (R)-2-Methylmalate => 2-Methylmaleate. (R)-2-Methylmalate <=> 2-Methylmaleate + H2O (R03896, EC 4.2.1.35). Catalysed by 3-isopropylmalate/(R)-2-methylmalate dehydratase large subunit: leuC; 3-isopropylmalate/(R)-2-methylmalate dehydratase small subunit: leuD.
- 2-Methylmaleate => D-erythro-3-Methylmalate. 2-Methylmaleate + H2O <=> D-erythro-3-Methylmalate (R03898, EC 4.2.1.35). Catalysed by 3-isopropylmalate/(R)-2-methylmalate dehydratase large subunit: leuC; 3-isopropylmalate/(R)-2-methylmalate dehydratase small subunit: leuD.
- 4-Phospho-L-aspartate => L-Aspartate 4-semialdehyde. L-Aspartate 4-semialdehyde + Orthophosphate + NADP+ <=> 4-Phospho-L-aspartate + NADPH + H+ (R02291, EC 1.2.1.11). Catalysed by aspartate-semialdehyde dehydrogenase: RIU96_03155.
- 2-Oxoglutarate <=> L-Glutamate. L-Alanine + 2-Oxoglutarate <=> Pyruvate + L-Glutamate (R00258, EC 2.6.1.2). Catalysed by alanine-synthesizing transaminase: RIU96_01055.
- 2-Oxoglutarate => Succinyl-CoA. 2-Oxoglutarate + CoA + NAD+ <=> Succinyl-CoA + CO2 + NADH + H+ (R08549, EC 1.2.1.105). Catalysed by dihydrolipoyl dehydrogenase: lpdA (RIU96_03575).
- 2-Oxoadipate => Glutaryl-CoA. 2-Oxoadipate + CoA + NAD+ <=> Glutaryl-CoA + CO2 + NADH + H+ (R01933, EC 1.2.1.-). Catalysed by dihydrolipoyl dehydrogenase: lpdA.
- Pyruvate => Acetyl-CoA. Pyruvate + CoA + NAD+ <=> Acetyl-CoA + CO2 + NADH + H+ (R00209, EC 1.2.1.104). Catalysed by pyruvate dehydrogenase E1 component: aceE (RIU96_10580); dihydrolipoyl dehydrogenase: lpdA; pyruvate dehydrogenase E2 component (dihydrolipoyllysine-residue acetyltransferase): sucB (RIU96_10365).
- 3-Methyl-2-oxobutanoic acid => 2-Methylpropanoyl-CoA. 3-Methyl-2-oxobutanoic acid + CoA + NAD+ <=> 2-Methylpropanoyl-CoA + CO2 + NADH + H+ (R01210, EC 1.2.1.25). Catalysed by dihydrolipoyl dehydrogenase: lpdA.
- (S)-3-Methyl-2-oxopentanoic acid => (S)-2-Methylbutanoyl-CoA. (S)-3-Methyl-2-oxopentanoic acid + CoA + NAD+ <=> (S)-2-Methylbutanoyl-CoA + CO2 + NADH + H+ (R03171, EC 1.2.1.25). Catalysed by dihydrolipoyl dehydrogenase: lpdA.
- alpha-Isopropylmalate => (2R,3S)-3-Isopropylmalate. (2R,3S)-3-Isopropylmalate <=> alpha-Isopropylmalate (R10170, EC 4.2.1.33). Catalysed by 3-isopropylmalate/(R)-2-methylmalate dehydratase large subunit: leuC; 3-isopropylmalate/(R)-2-methylmalate dehydratase small subunit: leuD.
- 4-Methyl-2-oxopentanoate => 3-Methylbutanoyl-CoA. 4-Methyl-2-oxopentanoate + CoA + NAD+ <=> 3-Methylbutanoyl-CoA + CO2 + NADH + H+ (R01651, EC 1.2.1.25). Catalysed by dihydrolipoyl dehydrogenase: lpdA.
- 2-(2'-Methylthio)ethylmalic acid <=> 3-(2'-Methylthio)ethylmalic acid (R08620, EC 4.2.1.170). Catalysed by 3-isopropylmalate/(R)-2-methylmalate dehydratase large subunit: leuC.
- 2-(3'-Methylthio)propylmalic acid <=> 3-(3'-Methylthio)propylmalic acid (R08624, EC 4.2.1.170). Catalysed by 3-isopropylmalate/(R)-2-methylmalate dehydratase large subunit: leuC.
- 2-(4'-Methylthio)butylmalic acid <=> 3-(4'-Methylthio)butylmalic acid (R08628, EC 4.2.1.170). Catalysed by 3-isopropylmalate/(R)-2-methylmalate dehydratase large subunit: leuC.
- 2-(5'-Methylthio)pentylmalic acid <=> 3-(5'-Methylthio)pentylmalic acid (R08634, EC 4.2.1.170). Catalysed by 3-isopropylmalate/(R)-2-methylmalate dehydratase large subunit: leuC.
- 2-(6'-Methylthio)hexylmalic acid <=> 3-(6'-Methylthio)hexylmalic acid (R08641, EC 4.2.1.170). Catalysed by 3-isopropylmalate/(R)-2-methylmalate dehydratase large subunit: leuC.
- 2-(7'-Methylthio)heptylmalic acid <=> 3-(7'-Methylthio)heptylmalic acid (R08645, EC 4.2.1.170). Catalysed by 3-isopropylmalate/(R)-2-methylmalate dehydratase large subunit: leuC.

The pathway described above: 2-Oxocarboxylic acid metabolism - Corynebacterium sp. Z-1
KEGG pathway core01210
Class: Pathway map

Modules complete in this genome:
- Valine/isoleucine biosynthesis, pyruvate => valine / 2-oxobutanoate => isoleucine (M00019)
- Ornithine biosynthesis, glutamate => ornithine (M00028)
- Citrate cycle, first carbon oxidation, oxaloacetate => 2-oxoglutarate (M00010)
- Citrate cycle, second carbon oxidation, 2-oxoglutarate => oxaloacetate (M00011)
- Leucine biosynthesis, 2-oxoisovalerate => 2-oxoisocaproate (M00432)
- Pyruvate oxidation, pyruvate => acetyl-CoA (M00307)
